FSW8-bin-3_model_KBase_model (celawson87/reverseEcology): Peptidoglycan biosynthesis
Organism: an organism or community that the file does not name
6 reactions and 4 genes.
The model file names no subsystems; reactions are grouped by the subsystem or pathway that their identifiers have in BiGG, VMH, KEGG or MetaCyc, so a group may be only a fragment of its pathway.

- ATP + L-Lysine + UDP-N-acetylmuramoyl-L-alanyl-D-glutamate ⇌ ADP + Phosphate + H+ + UDP-N-acetylmuramoyl-L-alanyl-D-glutamyl-L-lysine in the cytosol_0. UDP N acetylmuramoyl L alanyl D glutamate L lysine gamma ligase ADP forming (EC 6.3.2.7), encoded by FSW8-bin-3.genome.CDS.2487.
- H2O + Bactoprenyl diphosphate → Phosphate + 2 H+ + Undecaprenylphosphate in the cytosol_0. Undecaprenyl-diphosphate phosphohydrolase (EC 3.6.1.27), encoded by FSW8-bin-3.genome.CDS.2303.
- Undecaprenylphosphate + UDPMurAc(oyl-L-Ala-D-gamma-Glu-L-Lys-D-Ala-D-Ala) ⇌ UMP + MurAc(oyl-L-Ala-D-gamma-Glu-L-Lys-D-Ala-D-Ala)-diphospho- undecaprenol in the cytosol_0. UDPMurAcoyl L Ala D gamma Glu L Lys D Ala D Ala undecaprenyl phosphate phospho N acetylmuramoyl pentapeptide transferase (EC 2.7.8.13), encoded by FSW8-bin-3.genome.CDS.2858.
- Undecaprenylphosphate + UDP-N-acetylmuramoyl-L-alanyl-D-glutamyl-6-carboxy-L-lysyl-D-alanyl- D-alanine ⇌ UMP + Undecaprenyl-diphospho-N-acetylmuramoyl-L-alanyl-D-glutamyl-meso-2-6-diaminopimeloyl-D-alanyl-D-alanine in the cytosol_0. UDP N acetylmuramoyl L alanyl gamma D glutamyl meso 2 6 diaminopimeloyl D alanyl D alanine undecaprenyl phosphate phospho N acetylmuramoyl pentapeptide transferase (EC 2.7.8.13), encoded by FSW8-bin-3.genome.CDS.2858.
- UDP-N-acetylglucosamine + Undecaprenyl-diphospho-N-acetylmuramoyl-L-alanyl-D-glutamyl-meso-2-6-diaminopimeloyl-D-alanyl-D-alanine ⇌ UDP + Undecaprenyl-diphospho-N-acetylmuramoyl--N-acetylglucosamine-L-ala-D-glu-meso-2-6-diaminopimeloyl-D-ala-D-ala in the cytosol_0. UDP N acetyl D glucosamine undecaprenyl diphospho N acetylmuramoyl L alanyl gamma D glutamyl meso 2 6 diaminopimeloyl D alanyl D alanine 4 beta N acetylglucosaminlytransferase (EC 2.4.1.227), encoded by FSW8-bin-3.genome.CDS.2862.
- UDP-N-acetylglucosamine + MurAc(oyl-L-Ala-D-gamma-Glu-L-Lys-D-Ala-D-Ala)-diphospho- undecaprenol ⇌ UDP + Undecaprenyl-diphospho-N-acetylmuramoyl-(N-acetylglucosamine)-L-alanyl-gamma-D-glutamyl-L-lysyl-D-alanyl-D-alanine in the cytosol_0. UDP N acetyl D glucosamine N acetyl alpha D muramyloyl L Ala gamma D Glu L Lys D Ala D Ala diphosphoundecaprenol 4 beta N acetylglucosaminlytransferase (EC 2.4.1.227), encoded by FSW8-bin-3.genome.CDS.2862.